A KEGG organism pathway
Organism: Trichosurus vulpecula (common brushtail) (Eukaryotes > Animals > Mammals > other Metatheria) (part 12 of 13)
Derived from the reference map by orthology, which does not show that the pathway is active here.

## Further reactions
  P1,P4-Bis(5'-xanthosyl) tetraphosphate <=> XTP. P1,P4-Bis(5'-xanthosyl) tetraphosphate + H2O <=> XTP + Xanthosine 5'-phosphate (R02805, EC 3.6.1.17). Catalysed by bis(5'-nucleosidyl)-tetraphosphatase: NUDT2.
  XTP <=> Xanthosine 5'-phosphate. XTP + H2O <=> Xanthosine 5'-phosphate + Diphosphate (R02720, EC 3.6.1.66). Catalysed by XTP/dITP diphosphohydrolase: ITPA.
  21-Deoxycortisol <=> Cortisol. 21-Deoxycortisol + [Reduced NADPH---hemoprotein reductase] + Oxygen <=> Cortisol + [Oxidized NADPH---hemoprotein reductase] + H2O (R02838, EC 1.14.14.16). Catalysed by steroid 21-monooxygenase: 118857989.
  5-Hydroxyindoleacetaldehyde <=> Serotonin. Serotonin + H2O + Oxygen <=> 5-Hydroxyindoleacetaldehyde + Ammonia + Hydrogen peroxide (R02908, EC 1.4.3.4). Catalysed by monoamine oxidase: 118836143, MAOA.
  Pantetheine <=> Pantetheine 4'-phosphate. ATP + Pantetheine <=> ADP + Pantetheine 4'-phosphate (R02971, EC 2.7.1.33). Catalysed by type II pantothenate kinase: PANK1, 118841788, PANK2, PANK3.
  Leukotriene B4 <=> Leukotriene A4. Leukotriene A4 + H2O <=> Leukotriene B4 (R03057, EC 3.3.2.6). Catalysed by leukotriene-A4 hydrolase: LTA4H (118852045).
  Leukotriene A4 <=> 5(S)-HPETE. 5(S)-HPETE <=> Leukotriene A4 + H2O (R03058, EC 1.13.11.34). Catalysed by arachidonate 5-lipoxygenase: ALOX5 (118828798).
  5(S)-HPETE <=> Arachidonate. Arachidonate + Oxygen <=> 5(S)-HPETE (R01595, EC 1.13.11.34). Catalysed by arachidonate 5-lipoxygenase: ALOX5.
  5(S)-HPETE <=> 5(S)-HETE. 2 Glutathione + 5(S)-HPETE <=> Glutathione disulfide + 5(S)-HETE + H2O (R07034, EC 1.11.1.12). Catalysed by phospholipid-hydroperoxide glutathione peroxidase: GPX4.
  Leukotriene C4 <=> Leukotriene A4. Leukotriene A4 + Glutathione <=> Leukotriene C4 (R03059, EC 4.4.1.20). Catalysed by leukotriene-C4 synthase: LTC4S (118843014).
  3-Mercaptolactate <=> Mercaptopyruvate. 3-Mercaptolactate + NAD+ <=> Mercaptopyruvate + NADH + H+ (R03104, EC 1.1.1.27). Catalysed by L-lactate dehydrogenase: 118832073, 118832684, 118832964, 118837266, 118842912, 118846004, 118847676, LDHB, 118850447, 118853366.
  N-Formyl-L-aspartate <=> L-Aspartate. N-Formyl-L-aspartate + H2O <=> Formate + L-Aspartate (R00526, EC 3.5.1.15). Catalysed by aspartoacylase: ASPA.
  4-Trimethylammoniobutanal <=> 4-Trimethylammoniobutanoate. 4-Trimethylammoniobutanal + NAD+ + H2O <=> 4-Trimethylammoniobutanoate + NADH + H+ (R03283, EC 1.2.1.3, 1.2.1.47). Catalysed by aldehyde dehydrogenase (NAD+): ALDH1B1, ALDH16A1, ALDH2, ALDH3A2; aldehyde dehydrogenase family 9 member A1: ALDH9A1; aldehyde dehydrogenase family 7 member A1: ALDH7A1.
  4-Trimethylammoniobutanoate <=> Carnitine. 4-Trimethylammoniobutanoate + 2-Oxoglutarate + Oxygen <=> Carnitine + Succinate + CO2 (R02397, EC 1.14.11.1). Catalysed by gamma-butyrobetaine dioxygenase: BBOX1 (118853542).
  D-myo-Inositol 1,3-bisphosphate <=> Inositol 1-phosphate. D-myo-Inositol 1,3-bisphosphate + H2O <=> Inositol 1-phosphate + Orthophosphate (R03330, EC 3.1.3.64). Catalysed by myotubularin: MTM1.
  Protein lysine <=> Procollagen 5-hydroxy-L-lysine. Protein lysine + 2-Oxoglutarate + Oxygen <=> Procollagen 5-hydroxy-L-lysine + Succinate + CO2 (R03376, EC 1.14.11.4). Catalysed by procollagen-lysine,2-oxoglutarate 5-dioxygenase 1: PLOD1 (118838600); procollagen-lysine,2-oxoglutarate 5-dioxygenase 2: PLOD2 (118847501); lysyl hydroxylase/galactosyltransferase/glucosyltransferase: PLOD3 (118855912).
  Procollagen 5-hydroxy-L-lysine <=> 5-(D-Galactosyloxy)-L-lysine-procollagen. UDP-alpha-D-galactose + Procollagen 5-hydroxy-L-lysine <=> UDP + 5-(D-Galactosyloxy)-L-lysine-procollagen (R03380, EC 2.4.1.50). Catalysed by collagen beta-1,O-galactosyltransferase: COLGALT2 (118847800), 118857274, COLGALT1 (118858633); lysyl hydroxylase/galactosyltransferase/glucosyltransferase: PLOD3.
  L-Hydroxylysine <=> 5-Phosphooxy-L-lysine. GTP + L-Hydroxylysine <=> GDP + 5-Phosphooxy-L-lysine (R03378, EC 2.7.1.81). Catalysed by hydroxylysine kinase: HYKK (118829107).
  5-Phosphooxy-L-lysine <=> L-2-Aminoadipate 6-semialdehyde. 5-Phosphooxy-L-lysine + H2O <=> L-2-Aminoadipate 6-semialdehyde + Ammonia + Orthophosphate (R10270, EC 4.2.3.134). Catalysed by 5-phosphonooxy-L-lysine phospho-lyase: PHYKPL (118844220).
  N6,N6,N6-Trimethyl-L-lysine <=> (3S)-3-Hydroxy-N6,N6,N6-trimethyl-L-lysine. N6,N6,N6-Trimethyl-L-lysine + 2-Oxoglutarate + Oxygen <=> (3S)-3-Hydroxy-N6,N6,N6-trimethyl-L-lysine + Succinate + CO2 (R03451, EC 1.14.11.8). Catalysed by trimethyllysine dioxygenase: TMLHE (118833136).
  1D-myo-Inositol 3,4,5,6-tetrakisphosphate <=> 1D-myo-Inositol 1,3,4,5,6-pentakisphosphate. ATP + 1D-myo-Inositol 3,4,5,6-tetrakisphosphate <=> ADP + 1D-myo-Inositol 1,3,4,5,6-pentakisphosphate (R03479, EC 2.7.1.134). Catalysed by inositol-1,3,4-trisphosphate 5/6-kinase / inositol-tetrakisphosphate 1-kinase: ITPK1.
  Phylloquinone <=> Vitamin K1 epoxide. Phylloquinone + Oxidized dithiothreitol + H2O <=> Vitamin K1 epoxide + Dithiothreitol (R03511, EC 1.17.4.4). Catalysed by vitamin-K-epoxide reductase (warfarin-sensitive): VKORC1L1 (118856563), VKORC1 (118857211).
  Vitamin K1 epoxide <=> Phylloquinol. Gla protein + Vitamin K1 epoxide + H2O <=> Gla protein precursor + Phylloquinol + CO2 + Oxygen (R05144, EC 4.1.1.90). Catalysed by vitamin K-dependent gamma-carboxylase: GGCX (118843034).
  2-Hydroxyglutarate <=> 2-Oxoglutarate. 2-Hydroxyglutarate + FAD <=> 2-Oxoglutarate + FADH2 (R03534, EC 1.1.99.2). Catalysed by 2-hydroxyglutarate dehydrogenase: L2HGDH (118851202).
  Carbamate <=> Carbamoyl phosphate. ATP + Carbamate <=> ADP + Carbamoyl phosphate (R01395, EC 6.3.5.5). Catalysed by carbamoyl-phosphate synthase / aspartate carbamoyltransferase / dihydroorotase: CAD.
  L-Selenocysteine <=> L-Alanine + Hydrogen selenide. L-Selenocysteine + Reduced acceptor <=> Hydrogen selenide + L-Alanine + Acceptor (R03599, EC 4.4.1.16). Catalysed by selenocysteine lyase: SCLY (118846483).
  Hydrogen selenide <=> Selenophosphoric acid. ATP + Hydrogen selenide + H2O <=> AMP + Selenophosphoric acid + Orthophosphate (R03595, EC 2.7.9.3). Catalysed by selenide, water dikinase: 118833131, SEPHS2 (118833498), SEPHS1 (118851651), 118859097.
  Selenophosphoric acid <=> L-Selenocysteinyl-tRNA(Sec). O-Phosphoseryl-tRNA(Sec) + Selenophosphoric acid + H2O <=> L-Selenocysteinyl-tRNA(Sec) + 2 Orthophosphate (R08224, EC 2.9.1.2). Catalysed by O-phospho-L-seryl-tRNASec:L-selenocysteinyl-tRNA synthase: SEPSECS (118853106).
  (9Z,11E)-(13S)-13-Hydroperoxyoctadeca-9,11-dienoic acid <=> Linoleate. Linoleate + Oxygen <=> (9Z,11E)-(13S)-13-Hydroperoxyoctadeca-9,11-dienoic acid (R03626, EC 1.13.11.33). Catalysed by arachidonate 15-lipoxygenase: 118856898.
  Linoleate <=> Phosphatidylcholine. Phosphatidylcholine + H2O <=> 1-Acyl-sn-glycero-3-phosphocholine + Linoleate (R07064, EC 3.1.1.4). Catalysed by secretory phospholipase A2: 118839499, 118839500, 118839501, PLA2G2F, PLA2G12A; phospholipase B1, membrane-associated: PLB1; cytosolic phospholipase A2: PLA2G4E, PLA2G4F, 118829823, PLA2G4D, 118836273, 118838979, PLA2G4A; calcium-independent phospholipase A2: PLA2G6; HRAS-like suppressor 3: 118854391.
  Glutaminyl-tRNA <=> L-Glutamine. ATP + L-Glutamine + tRNA(Gln) <=> AMP + Diphosphate + Glutaminyl-tRNA (R03652, EC 6.1.1.18). Catalysed by glutaminyl-tRNA synthetase: QARS1 (118831694).
  L-Dopachrome <=> 5,6-Dihydroxyindole-2-carboxylate (R03673, EC 5.3.3.12). Catalysed by dopachrome tautomerase: DCT (118848478).
  5,6-Dihydroxyindole-2-carboxylate <=> 5,6-Indolequinone-2-carboxylic acid. 2 5,6-Dihydroxyindole-2-carboxylate + Oxygen <=> 2 5,6-Indolequinone-2-carboxylic acid + 2 H2O (R08965, EC 1.14.18.-). Catalysed by tyrosinase-related protein 1: TYRP1 (118831630).
  5,6-Dihydroxyindole <=> Indole-5,6-quinone. 2 5,6-Dihydroxyindole + Oxygen <=> 2 Indole-5,6-quinone + 2 H2O (R04884, EC 1.14.18.1). Catalysed by tyrosinase: TYR.
  2-Dehydro-3-deoxy-L-fuconate <=> L-Fuconate. L-Fuconate <=> 2-Dehydro-3-deoxy-L-fuconate + H2O (R03688, EC 4.2.1.68). Catalysed by L-fuconate dehydratase: ENOSF1 (118845472).
  Aminoacetone <=> Methylglyoxal. Aminoacetone + H2O + Oxygen <=> Methylglyoxal + Ammonia + Hydrogen peroxide (R02529, EC 1.4.3.21, 1.4.3.4). Catalysed by monoamine oxidase: 118836143, MAOA; primary-amine oxidase: AOC2, 118848968.
  Linoleoyl-CoA <=> gamma-Linolenoyl-CoA. Linoleoyl-CoA + 2 Ferrocytochrome b5 + Oxygen + 2 H+ <=> gamma-Linolenoyl-CoA + 2 Ferricytochrome b5 + 2 H2O (R03814, EC 1.14.19.3). Catalysed by acyl-CoA 6-desaturase (Delta-6 desaturase): FADS2 (118853378).
  Phylloquinone <=> Phylloquinol. Phylloquinone + NADH + H+ <=> Phylloquinol + NAD+ (R03816, EC 1.6.5.2). Catalysed by NAD(P)H dehydrogenase (quinone): NQO1.
  Tryparedoxin <=> Tryparedoxin disulfide. 2'-Deoxyribonucleoside diphosphate + Tryparedoxin disulfide + H2O <=> Ribonucleoside diphosphate + Tryparedoxin (R08363, EC 1.17.4.1). Catalysed by ribonucleoside-diphosphate reductase subunit M1: RRM1; ribonucleoside-diphosphate reductase subunit M2: RRM2B, RRM2.
  Protein lysine <=> Protein N6-methyl-L-lysine. Protein lysine + S-Adenosyl-L-methionine <=> Protein N6-methyl-L-lysine + S-Adenosyl-L-homocysteine (R03875, EC 2.1.1.354, 2.1.1.355, 2.1.1.356, 2.1.1.357, 2.1.1.359, 2.1.1.360, 2.1.1.361, 2.1.1.364, 2.1.1.367, 2.1.1.370, 2.1.1.371, 2.1.1.60). Catalysed by [histone H3]-lysine9 N-methyltransferase (ecotropic virus integration site 1 protein): MECOM (118848787); [histone H3]-lysine4 N-trimethyltransferase ASH1L: ASH1L (118846368); [histone H3]-lysine4 N-trimethyltransferase MLL1: KMT2A (118837971); [histone H3]-lysine4 N-trimethyltransferase MLL3: KMT2C (118849973); [histone H3]-lysine4 N-trimethyltransferase MLL5: KMT2E (118849930); [histone H3]-lysine9 N-trimethyltransferase SUV39H: 118849002, SUV39H2 (118849646); [histone H3]-lysine9 N-trimethyltransferase EHMT: EHMT1 (118841806), EHMT2 (118857285); [histone H3]-lysine4 N-trimethyltransferase SETD1: SETD1A (118833707), SETD1B (118855752); [histone H3]-lysine36 N-trimethyltransferase: SETD2 (118830679); [histone H3]-lysine36 N-dimethyltransferase NSD2: NSD2 (118853118); [histone H3]-lysine4 N-dimethyltransferase / [histone H3]-lysine27 N-dimethyltransferase: NSD3 (118841546); [histone H3]-lysine4/36 N-trimethyltransferase SMYD: SMYD1 (118843488), SMYD2 (118848643), SMYD3 (118849194); [histone H3]-lysine79 N-trimethyltransferase: DOT1L (118858957); [histone H4]-lysine20 N-methyltransferase SETD8: 118833026, KMT5A (118851423); [histone H3]-lysine27 N-trimethyltransferase EZH2: EZH2 (118850799); [histone H3]-lysine4 N-methyltransferase: SETD7 (118853003); [histone H3]-lysine9 N-trimethyltransferase PRDM2: PRDM2 (118839608); [histone H3]-lysine36 N-dimethyltransferase SETMAR: 118831589; [histone H3]-lysine4 N-trimethyltransferase MLL4: 118836691, KMT2B (118839019); [histone H3]-lysine36 N-dimethyltransferase NSD1: NSD1 (118843234); [histone H3]-lysine27 N-trimethyltransferase EZH1: EZH1 (118847438); [histone H3]-lysine9 N-trimethyltransferase SETDB2: SETDB2 (118836692); calmodulin-lysine N-methyltransferase: CAMKMT (118842584); [histone H4]-lysine20 N-methyltransferase PRDM6: PRDM6 (118828010).
  Protein N6-methyl-L-lysine <=> Protein N6,N6-dimethyl-L-lysine. S-Adenosyl-L-methionine + Protein N6-methyl-L-lysine <=> S-Adenosyl-L-homocysteine + Protein N6,N6-dimethyl-L-lysine (R04866, EC 2.1.1.354, 2.1.1.355, 2.1.1.356, 2.1.1.357, 2.1.1.359, 2.1.1.360, 2.1.1.362, 2.1.1.370, 2.1.1.371, 2.1.1.60). Catalysed by [histone H3]-lysine4 N-trimethyltransferase ASH1L: ASH1L; [histone H3]-lysine4 N-trimethyltransferase MLL1: KMT2A; [histone H3]-lysine4 N-trimethyltransferase MLL3: KMT2C; [histone H3]-lysine4 N-trimethyltransferase MLL5: KMT2E; [histone H3]-lysine9 N-trimethyltransferase SUV39H: 118849002, SUV39H2; [histone H3]-lysine9 N-trimethyltransferase EHMT: EHMT1, EHMT2; [histone H3]-lysine4 N-trimethyltransferase SETD1: SETD1A, SETD1B; [histone H3]-lysine36 N-trimethyltransferase: SETD2; [histone H3]-lysine36 N-dimethyltransferase NSD2: NSD2; [histone H3]-lysine4 N-dimethyltransferase / [histone H3]-lysine27 N-dimethyltransferase: NSD3; [histone H3]-lysine4/36 N-trimethyltransferase SMYD: SMYD1, SMYD2, SMYD3; [histone H3]-lysine79 N-trimethyltransferase: DOT1L; [histone H4]-N-methyl-L-lysine20 N-methyltransferase: KMT5C (118838393), KMT5B (118853429); [histone H3]-lysine27 N-trimethyltransferase EZH2: EZH2; [histone H3]-lysine9 N-trimethyltransferase PRDM2: PRDM2; [histone H3]-lysine36 N-dimethyltransferase SETMAR: 118831589; [histone H3]-lysine4 N-trimethyltransferase MLL4: 118836691, KMT2B; [histone H3]-lysine36 N-dimethyltransferase NSD1: NSD1; [histone H3]-lysine27 N-trimethyltransferase EZH1: EZH1; [histone H3]-lysine9 N-trimethyltransferase SETDB2: SETDB2; calmodulin-lysine N-methyltransferase: CAMKMT.
  Protein N6,N6-dimethyl-L-lysine <=> Protein N6,N6,N6-trimethyl-L-lysine. S-Adenosyl-L-methionine + Protein N6,N6-dimethyl-L-lysine <=> S-Adenosyl-L-homocysteine + Protein N6,N6,N6-trimethyl-L-lysine (R04867, EC 2.1.1.354, 2.1.1.355, 2.1.1.356, 2.1.1.359, 2.1.1.360, 2.1.1.366, 2.1.1.60). Catalysed by [histone H3]-lysine4 N-trimethyltransferase ASH1L: ASH1L; [histone H3]-lysine4 N-trimethyltransferase MLL1: KMT2A; [histone H3]-lysine4 N-trimethyltransferase MLL3: KMT2C; [histone H3]-lysine4 N-trimethyltransferase MLL5: KMT2E; [histone H3]-lysine9 N-trimethyltransferase SUV39H: 118849002, SUV39H2; [histone H3]-lysine9 N-trimethyltransferase EHMT: EHMT1, EHMT2; [histone H3]-N6,N6-dimethyl-lysine9 N-methyltransferase: SETDB1 (118856139); [histone H3]-lysine4 N-trimethyltransferase SETD1: SETD1A, SETD1B; [histone H3]-lysine36 N-trimethyltransferase: SETD2; [histone H3]-lysine36 N-dimethyltransferase NSD2: NSD2; [histone H3]-lysine4 N-dimethyltransferase / [histone H3]-lysine27 N-dimethyltransferase: NSD3; [histone H3]-lysine4/36 N-trimethyltransferase SMYD: SMYD1, SMYD2, SMYD3; [histone H3]-lysine79 N-trimethyltransferase: DOT1L; [histone H3]-lysine27 N-trimethyltransferase EZH2: EZH2; [histone H3]-lysine9 N-trimethyltransferase PRDM2: PRDM2; [histone H3]-lysine4 N-trimethyltransferase MLL4: 118836691, KMT2B; [histone H3]-lysine36 N-dimethyltransferase NSD1: NSD1; [histone H3]-lysine27 N-trimethyltransferase EZH1: EZH1; [histone H3]-lysine9 N-trimethyltransferase SETDB2: SETDB2; calmodulin-lysine N-methyltransferase: CAMKMT.
  Glutaminyl-tRNA <=> L-Glutamyl-tRNA(Gln). Glutaminyl-tRNA + L-Glutamate + Orthophosphate + ADP <=> L-Glutamyl-tRNA(Gln) + L-Glutamine + ATP + H2O (R03905, EC 6.3.5.7). Catalysed by aspartyl-tRNA(Asn)/glutamyl-tRNA(Gln) amidotransferase subunit A: QRSL1 (118858327); aspartyl-tRNA(Asn)/glutamyl-tRNA(Gln) amidotransferase subunit B: GATB (118853195); aspartyl-tRNA(Asn)/glutamyl-tRNA(Gln) amidotransferase subunit C: GATC (118848336).
  Chondroitin <=> Dermatan (R04104, EC 5.1.3.19). Catalysed by chondroitin-glucuronate 5-epimerase: DSEL (118834245), DSE (118858161).
  3-Hydroxyisovaleryl-CoA <=> 3-Methylcrotonyl-CoA. 3-Hydroxyisovaleryl-CoA <=> 3-Methylcrotonyl-CoA + H2O (R04137, EC 4.2.1.17). Catalysed by enoyl-CoA hydratase: ECHS1; enoyl-CoA hydratase / 3-hydroxyacyl-CoA dehydrogenase / 3,2-trans-enoyl-CoA isomerase: 118856415, 118856582; enoyl-CoA hydratase / long-chain 3-hydroxyacyl-CoA dehydrogenase: HADHA.
  2-Acyl-1-alkyl-sn-glycero-3-phosphate <=> 1-Alkyl-2-acylglycerol. 2-Acyl-1-alkyl-sn-glycero-3-phosphate + H2O <=> 1-Alkyl-2-acylglycerol + Orthophosphate (R04162, EC 3.1.3.4). Catalysed by phospholipid phosphatase: PLPP3, PLPP1, PLPP2.
  Globoside <=> alpha-D-Galactosyl-(1->4)-beta-D-galactosyl-(1->4)-beta-D-glucosyl-(1<->1)-ceramide. alpha-D-Galactosyl-(1->4)-beta-D-galactosyl-(1->4)-beta-D-glucosyl-(1<->1)-ceramide + N-Acetyl-D-galactosamine <=> Globoside + H2O (R04184, EC 3.2.1.52). Catalysed by hexosaminidase: HEXA, HEXB.
  alpha-D-Galactosyl-(1->4)-beta-D-galactosyl-(1->4)-beta-D-glucosyl-(1<->1)-ceramide <=> Lactosylceramide. alpha-D-Galactosyl-(1->4)-beta-D-galactosyl-(1->4)-beta-D-glucosyl-(1<->1)-ceramide + H2O <=> D-Galactose + Lactosylceramide (R03618, EC 3.2.1.22). Catalysed by alpha-galactosidase: GLA.
  (2S,3S)-3-Hydroxy-2-methylbutanoyl-CoA <=> 2-Methylacetoacetyl-CoA. (2S,3S)-3-Hydroxy-2-methylbutanoyl-CoA + NAD+ <=> 2-Methylacetoacetyl-CoA + NADH + H+ (R04203, EC 1.1.1.178, 1.1.1.35). Catalysed by 3-hydroxyacyl-CoA dehydrogenase: HADH; enoyl-CoA hydratase / 3-hydroxyacyl-CoA dehydrogenase / 3,2-trans-enoyl-CoA isomerase: 118856415, 118856582; 3-hydroxyacyl-CoA dehydrogenase / 3-hydroxy-2-methylbutyryl-CoA dehydrogenase: HSD17B10 (118832785).
  (2S,3S)-3-Hydroxy-2-methylbutanoyl-CoA <=> 2-Methylbut-2-enoyl-CoA. (2S,3S)-3-Hydroxy-2-methylbutanoyl-CoA <=> 2-Methylbut-2-enoyl-CoA + H2O (R04204, EC 4.2.1.17). Catalysed by enoyl-CoA hydratase: ECHS1; enoyl-CoA hydratase / 3-hydroxyacyl-CoA dehydrogenase / 3,2-trans-enoyl-CoA isomerase: 118856415, 118856582; enoyl-CoA hydratase / long-chain 3-hydroxyacyl-CoA dehydrogenase: HADHA.
  2-Methylbut-2-enoyl-CoA <=> (S)-2-Methylbutanoyl-CoA. (S)-2-Methylbutanoyl-CoA + Acceptor <=> 2-Methylbut-2-enoyl-CoA + Reduced acceptor (R03172, EC 1.3.8.1, 1.3.8.5, 1.3.8.7). Catalysed by butyryl-CoA dehydrogenase: ACADS; acyl-CoA dehydrogenase: ACADM; short-chain 2-methylacyl-CoA dehydrogenase: ACADSB.
  2-Aminoethylphosphonate <=> CMP-2-aminoethylphosphonate. CTP + 2-Aminoethylphosphonate <=> Diphosphate + CMP-2-aminoethylphosphonate (R04247, EC 2.7.7.14). Catalysed by ethanolamine-phosphate cytidylyltransferase: PCYT2.
  CMP-2-aminoethylphosphonate <=> Diacylglyceryl-2-aminoethylphosphonate. CMP-2-aminoethylphosphonate + 1,2-Diacyl-sn-glycerol <=> CMP + Diacylglyceryl-2-aminoethylphosphonate (R04920, EC 2.7.8.1). Catalysed by ethanolaminephosphotransferase: 118833926, SELENOI; choline/ethanolamine phosphotransferase: CEPT1.
  trans-3-Hydroxy-L-proline <=> 1-Pyrroline-2-carboxylate. trans-3-Hydroxy-L-proline <=> 1-Pyrroline-2-carboxylate + H2O (R04374, EC 4.2.1.77). Catalysed by trans-L-3-hydroxyproline dehydratase: L3HYPDH (118828980).
  1-(1-Alkenyl)-sn-glycero-3-phosphoethanolamine <=> O-1-Alk-1-enyl-2-acyl-sn-glycero-3-phosphoethanolamine. Acyl-CoA + 1-(1-Alkenyl)-sn-glycero-3-phosphoethanolamine <=> CoA + O-1-Alk-1-enyl-2-acyl-sn-glycero-3-phosphoethanolamine (R04413, EC 2.3.1.121). Catalysed by lysophospholipid acyltransferase: LPCAT4.
  O-1-Alk-1-enyl-2-acyl-sn-glycero-3-phosphoethanolamine <=> 1-Alkyl-2-acylglycerophosphoethanolamine. 1-Alkyl-2-acylglycerophosphoethanolamine + 2 Ferrocytochrome b5 + Oxygen + 2 H+ <=> O-1-Alk-1-enyl-2-acyl-sn-glycero-3-phosphoethanolamine + 2 Ferricytochrome b5 + 2 H2O (R04571, EC 1.14.19.77). Catalysed by plasmanylethanolamine desaturase: 118841475.
  O-1-Alk-1-enyl-2-acyl-sn-glycero-3-phosphoethanolamine <=> 1-Alkenyl-2-acylglycerol. O-1-Alk-1-enyl-2-acyl-sn-glycero-3-phosphoethanolamine + CMP <=> 1-Alkenyl-2-acylglycerol + CDP-ethanolamine (R07384, EC 2.7.8.1). Catalysed by ethanolaminephosphotransferase: 118833926, SELENOI; choline/ethanolamine phosphotransferase: CEPT1.
  O-1-Alk-1-enyl-2-acyl-sn-glycero-3-phosphoethanolamine <=> 2-Acyl-1-(1-alkenyl)-sn-glycero-3-phosphate. O-1-Alk-1-enyl-2-acyl-sn-glycero-3-phosphoethanolamine + H2O <=> 2-Acyl-1-(1-alkenyl)-sn-glycero-3-phosphate + Ethanolamine (R07385, EC 3.1.4.4). Catalysed by phospholipase D1/2: PLD1, PLD2; phospholipase D3/4: PLD3, PLD4.
  Phosphatidylinositol-3,4,5-trisphosphate <=> 1-Phosphatidyl-D-myo-inositol 4,5-bisphosphate. Phosphatidylinositol-3,4,5-trisphosphate + H2O <=> 1-Phosphatidyl-D-myo-inositol 4,5-bisphosphate + Orthophosphate (R04513, EC 3.1.3.67). Catalysed by phosphatidylinositol-3,4,5-trisphosphate 3-phosphatase and dual-specificity protein phosphatase PTEN: PTEN, 118828729.
  Phosphatidylinositol-3,4,5-trisphosphate <=> 1-Phosphatidyl-D-myo-inositol 4,5-bisphosphate. ATP + 1-Phosphatidyl-D-myo-inositol 4,5-bisphosphate <=> ADP + Phosphatidylinositol-3,4,5-trisphosphate (R04545, EC 2.7.1.153). Catalysed by phosphatidylinositol-4,5-bisphosphate 3-kinase catalytic subunit alpha/beta/delta: PIK3CD (118835812), PIK3CB (118838362), PIK3CA (118845776); phosphatidylinositol-4,5-bisphosphate 3-kinase catalytic subunit gamma: PIK3CG (118849662).
  D-Galactosyl-N-acetyl-D-galactosaminyl-(N-acetylneuraminyl)-D-galactosyl-D-glucosylceramide <=> N-Acetyl-D-galactosaminyl-(N-acetylneuraminyl)-D-galactosyl-D-glucosylceramide. D-Galactosyl-N-acetyl-D-galactosaminyl-(N-acetylneuraminyl)-D-galactosyl-D-glucosylceramide + H2O <=> N-Acetyl-D-galactosaminyl-(N-acetylneuraminyl)-D-galactosyl-D-glucosylceramide + D-Galactose (R04633, EC 3.2.1.23). Catalysed by beta-galactosidase: GLB1.
  N-Acetyl-D-galactosaminyl-(N-acetylneuraminyl)-D-galactosyl-D-glucosylceramide <=> GM3. N-Acetyl-D-galactosaminyl-(N-acetylneuraminyl)-D-galactosyl-D-glucosylceramide + H2O <=> GM3 + N-Acetyl-D-galactosamine (R04586, EC 3.2.1.52). Catalysed by hexosaminidase: HEXA, HEXB.
  GM3 <=> Lactosylceramide. Lactosylceramide + N-Acetylneuraminate <=> GM3 + H2O (R03491, EC 3.2.1.18). Catalysed by sialidase-1: NEU1; sialidase-2/3/4: NEU3, NEU4, NEU2.
  17alpha,21-Dihydroxy-5beta-pregnane-3,11,20-trione <=> Cortisone. 17alpha,21-Dihydroxy-5beta-pregnane-3,11,20-trione + NADP+ <=> Cortisone + NADPH + H+ (R02893, EC 1.3.1.3). Catalysed by 3-oxo-5-beta-steroid 4-dehydrogenase: AKR1D1.
  Dihydrocortisol <=> Cortisol. Dihydrocortisol + NADP+ <=> Cortisol + NADPH + H+ (R02841, EC 1.3.1.3). Catalysed by 3-oxo-5-beta-steroid 4-dehydrogenase: AKR1D1.
  21-Deoxycortisol <=> 11beta-Hydroxyprogesterone. 21-Deoxycortisol + [Oxidized NADPH---hemoprotein reductase] + H2O <=> 11beta-Hydroxyprogesterone + [Reduced NADPH---hemoprotein reductase] + Oxygen (R04852, EC 1.14.14.19). Catalysed by steroid 17alpha-monooxygenase / 17alpha-hydroxyprogesterone deacetylase: 118828459.
  5-Hydroxyindoleacetaldehyde <=> 5-Hydroxyindoleacetate. 5-Hydroxyindoleacetaldehyde + NAD+ + H2O <=> 5-Hydroxyindoleacetate + H+ + NADH (R04903, EC 1.2.1.3). Catalysed by aldehyde dehydrogenase (NAD+): ALDH1B1, ALDH16A1, ALDH2, ALDH3A2; aldehyde dehydrogenase family 9 member A1: ALDH9A1; aldehyde dehydrogenase family 7 member A1: ALDH7A1.
  5-Hydroxyindoleacetaldehyde <=> 5-Hydroxyindoleacetate. 5-Hydroxyindoleacetaldehyde + Oxygen + H2O <=> 5-Hydroxyindoleacetate + Hydrogen peroxide (R04904, EC 1.2.3.1). Catalysed by aldehyde oxidase: 118837800, 118837834, 118837935, 118847145.
  5-Hydroxykynurenamine <=> 4,6-Dihydroxyquinoline. 5-Hydroxykynurenamine + H2O + Oxygen <=> 4,6-Dihydroxyquinoline + Ammonia + Hydrogen peroxide + H2O (R04908, EC 1.4.3.4). Catalysed by monoamine oxidase: 118836143, MAOA.
  5-Hydroxykynurenamine <=> 5-Hydroxykynurenine. 5-Hydroxykynurenamine + CO2 <=> 5-Hydroxykynurenine (R04909, EC 4.1.1.28). Catalysed by aromatic-L-amino-acid/L-tryptophan decarboxylase: DDC.
  Se-Methyl-L-selenocysteine <=> Methaneselenol. Se-Methyl-L-selenocysteine + H2O <=> Pyruvate + Ammonia + Methaneselenol (R09366, EC 4.4.1.1, 4.4.1.13). Catalysed by kynurenine---oxoglutarate transaminase / cysteine-S-conjugate beta-lyase / glutamine---phenylpyruvate transaminase: KYAT1, KYAT3; cystathionine gamma-lyase: CTH.
  L-Selenocystathionine <=> Selenohomocysteine. L-Selenocystathionine + H2O <=> Selenohomocysteine + Ammonia + Pyruvate (R04941, EC 4.4.1.13). Catalysed by kynurenine---oxoglutarate transaminase / cysteine-S-conjugate beta-lyase / glutamine---phenylpyruvate transaminase: KYAT1, KYAT3.
  Selenohomocysteine <=> L-Selenomethionine. Selenohomocysteine + 5-Methyltetrahydropteroyltri-L-glutamate <=> L-Selenomethionine + Tetrahydropteroyltri-L-glutamate (R09365, EC 2.1.1.13). Catalysed by 5-methyltetrahydrofolate--homocysteine methyltransferase: MTR.
  L-Selenomethionine <=> Methaneselenol. L-Selenomethionine + H2O <=> Methaneselenol + Ammonia + 2-Oxobutanoate (R04770, EC 4.4.1.1). Catalysed by cystathionine gamma-lyase: CTH.
  L-Selenomethionine <=> Selenomethionyl-tRNA(Met). ATP + L-Selenomethionine + tRNA(Met) <=> AMP + Diphosphate + Selenomethionyl-tRNA(Met) (R04773, EC 6.1.1.10). Catalysed by methionyl-tRNA synthetase: MARS2 (118835582), MARS1 (118850378), 118854861.
  D-Urobilinogen <=> Bilirubin beta-diglucuronide. Bilirubin beta-diglucuronide + 2 H2O + 3 Reduced acceptor <=> D-Urobilinogen + 2 D-Glucuronate + 3 Acceptor (R04979, EC 3.2.1.31). Catalysed by beta-glucuronidase: GUSB.
  GA1 <=> GA2. GA1 + H2O <=> GA2 + D-Galactose (R05112, EC 3.2.1.23). Catalysed by beta-galactosidase: GLB1.
  GA2 <=> Lactosylceramide. GA2 + H2O <=> Lactosylceramide + N-Acetyl-D-galactosamine (R03492, EC 3.2.1.52). Catalysed by hexosaminidase: HEXA, HEXB.
  trans-3-Chloroacrylic acid <=> trans-3-Chloroallyl aldehyde. trans-3-Chloroallyl aldehyde + H2O <=> trans-3-Chloroacrylic acid + 2 H+ (R05237, EC 1.2.1.3). Catalysed by aldehyde dehydrogenase (NAD+): ALDH1B1, ALDH16A1, ALDH2, ALDH3A2.
  trans-3-Chloroallyl aldehyde <=> trans-3-Chloro-2-propene-1-ol. trans-3-Chloro-2-propene-1-ol + NAD+ <=> trans-3-Chloroallyl aldehyde + NADH + H+ (R05233, EC 1.1.1.1). Catalysed by S-(hydroxymethyl)glutathione dehydrogenase / alcohol dehydrogenase: 118853082.
  cis-3-Chloroacrylic acid <=> cis-3-Chloroallyl aldehyde. cis-3-Chloroallyl aldehyde + H2O <=> cis-3-Chloroacrylic acid + 2 H+ (R05238, EC 1.2.1.3). Catalysed by aldehyde dehydrogenase (NAD+): ALDH1B1, ALDH16A1, ALDH2, ALDH3A2.
  cis-3-Chloroallyl aldehyde <=> cis-3-Chloro-2-propene-1-ol. cis-3-Chloro-2-propene-1-ol + NAD+ <=> cis-3-Chloroallyl aldehyde + NADH + H+ (R05234, EC 1.1.1.1). Catalysed by S-(hydroxymethyl)glutathione dehydrogenase / alcohol dehydrogenase: 118853082.
  Chloroacetic acid <=> Chloroacetaldehyde. Chloroacetaldehyde + NAD+ + H2O <=> Chloroacetic acid + NADH + H+ (R05286, EC 1.2.1.3). Catalysed by aldehyde dehydrogenase (NAD+): ALDH1B1, ALDH16A1, ALDH2, ALDH3A2.
  cis-2-Chloro-4-carboxymethylenebut-2-en-1,4-olide <=> 2-Chloromaleylacetate. cis-2-Chloro-4-carboxymethylenebut-2-en-1,4-olide + H2O <=> 2-Chloromaleylacetate (R05511, EC 3.1.1.45). Catalysed by carboxymethylenebutenolidase: CMBL.
  Reduced riboflavin <=> Riboflavin. Reduced riboflavin + NADP+ <=> Riboflavin + NADPH + H+ (R05707, EC 1.5.1.30). Catalysed by biliverdin reductase / flavin reductase: 118836107, BLVRB.
  1-Phosphatidyl-1D-myo-inositol 3,5-bisphosphate <=> 1-Phosphatidyl-1D-myo-inositol 3-phosphate. ATP + 1-Phosphatidyl-1D-myo-inositol 3-phosphate <=> ADP + 1-Phosphatidyl-1D-myo-inositol 3,5-bisphosphate (R05802, EC 2.7.1.150). Catalysed by 1-phosphatidylinositol-3-phosphate 5-kinase: PIKFYVE (118846051).
  Sialyl-Tn antigen <=> Tn antigen. CMP-N-acetylneuraminate + Tn antigen <=> CMP + Sialyl-Tn antigen (R05911, EC 2.4.3.3). Catalysed by alpha-N-acetylgalactosaminide alpha-2,6-sialyltransferase (sialyltransferase 7A): ST6GALNAC1.
  GT1aalpha <=> GD1a. CMP-N-acetylneuraminate + GD1a <=> CMP + GT1aalpha (R05945). Catalysed by N-acetylgalactosaminide alpha-2,6-sialyltransferase (sialyltransferase 7F): ST6GALNAC6 (118844216).
  GQ1balpha <=> GT1b. CMP-N-acetylneuraminate + GT1b <=> CMP + GQ1balpha (R05951). Catalysed by N-acetylgalactosaminide alpha-2,6-sialyltransferase (sialyltransferase 7F): ST6GALNAC6.
  GD1a <=> GM1b. CMP-N-acetylneuraminate + GM1b <=> CMP + GD1a (R05959, EC 2.4.3.7). Catalysed by N-acetylgalactosaminide alpha-2,6-sialyltransferase (sialyltransferase 7C): ST6GALNAC3; N-acetylgalactosaminide alpha-2,6-sialyltransferase (sialyltransferase 7D): ST6GALNAC4; N-acetylgalactosaminide alpha-2,6-sialyltransferase (sialyltransferase 7E): ST6GALNAC5 (118846000); N-acetylgalactosaminide alpha-2,6-sialyltransferase (sialyltransferase 7F): ST6GALNAC6.
  Forssman antigen <=> Globoside. UDP-N-acetyl-D-galactosamine + Globoside <=> UDP + Forssman antigen (R05965, EC 2.4.1.88). Catalysed by globoside alpha-N-acetylgalactosaminyltransferase: GBGT1.
  Forssman antigen <=> Globoside. H2O + Forssman antigen <=> N-Acetyl-D-galactosamine + Globoside (R05966, EC 3.2.1.49). Catalysed by alpha-N-acetylgalactosaminidase: NAGA (118852026).
  Globo-H <=> Galactosylgloboside. GDP-L-fucose + Galactosylgloboside <=> GDP + Globo-H (R05968, EC 2.4.1.69). Catalysed by galactoside 2-L-fucosyltransferase 1/2: FUT1.
  Sialyl-3-paragloboside <=> IV3NeuAc,III3Fuc-nLc4Cer. GDP-L-fucose + Sialyl-3-paragloboside <=> GDP + IV3NeuAc,III3Fuc-nLc4Cer (R06075, EC 2.4.1.-). Catalysed by galactoside alpha-1,3-fucosyltransferase 7: FUT7 (118844807).
  Type IA glycolipid <=> IV2Fuc-Lc4Cer. UDP-N-acetyl-D-galactosamine + IV2Fuc-Lc4Cer <=> UDP + Type IA glycolipid (R06167, EC 2.4.1.40). Catalysed by histo-blood group ABO system transferase: ABO.
  Type II A antigen <=> IV2Fuc-nLc4Cer. UDP-N-acetyl-D-galactosamine + IV2Fuc-nLc4Cer <=> UDP + Type II A antigen (R06187, EC 2.4.1.40). Catalysed by histo-blood group ABO system transferase: ABO.
  Gal-TypeIIA glycolipid <=> Type IIIH glycolipid. GDP-L-fucose + Gal-TypeIIA glycolipid <=> GDP + Type IIIH glycolipid (R06031, EC 2.4.1.69). Catalysed by galactoside 2-L-fucosyltransferase 1/2: FUT1.
  Type IIIH glycolipid <=> Type IIIA glycolipid. UDP-N-acetyl-D-galactosamine + Type IIIH glycolipid <=> UDP + Type IIIA glycolipid (R06197, EC 2.4.1.40). Catalysed by histo-blood group ABO system transferase: ABO.
  20-HETE <=> Arachidonate. Arachidonate + [Reduced NADPH---hemoprotein reductase] + Oxygen <=> 20-HETE + [Oxidized NADPH---hemoprotein reductase] + H2O (R07041, EC 1.14.14.80). Catalysed by long-chain fatty acid omega-monooxygenase: 118854098; long-chain fatty acid omega-monooxygenase: 118845836, 118847820.

The pathway described above: Metabolic pathways - Trichosurus vulpecula (common brushtail)
KEGG pathway tvp01100
